Reactions with no subsystem in Escherichia coli str. K-12 substr. MG1655
Subsystem of Escherichia coli str. K-12 substr. MG1655 (NBISweden/workshop_omics_integration), a genome-scale metabolic model of Escherichia coli str. K-12 substr. MG1655. It holds 2 reactions.

- 0.000223 10-Formyltetrahydrofolate [cytosol] + 0.000223 2-Demethylmenaquinol 8 [cytosol] + 2.5e-05 [2Fe-2S] iron-sulfur cluster [cytosol] + 0.000248 [4Fe-4S] iron-sulfur cluster [cytosol] + 0.000223 5-Methyltetrahydrofolate [cytosol] + 0.000279 Acetyl-CoA [cytosol] + 0.000223 Adenosylcobalamin [cytosol] + 0.499149 L-Alanine [cytosol] + 0.000223 S-Adenosyl-L-methionine [cytosol] + 0.28742 L-Arginine [cytosol] + 0.234232 L-Asparagine [cytosol] + 0.234232 L-Aspartate [cytosol] + 54.12 ATP [cytosol] + 0.000116 Bis-molybdopterin guanine dinucleotide [cytosol] + 2e-06 Biotin [cytosol] + 0.004952 Calcium [cytosol] + 0.000223 Chorismate [cytosol] + 0.004952 Chloride [cytosol] + 0.002944 Cardiolipin (tetrahexadecanoyl, n-C16:0) [periplasm] + 0.00229 Cardiolipin (tetrahexadec-9-enoyl, n-C16:1) [periplasm] + 0.00118 Cardiolipin (tetraoctadec-11-enoyl, n-C18:1) [periplasm] + 0.000168 CoA [cytosol] + 2.4e-05 Co2+ [cytosol] + 0.008151 Core oligosaccharide lipid A [extracellular space] + 0.129799 CTP [cytosol] + 0.000674 Cu2+ [cytosol] + 0.088988 L-Cysteine [cytosol] + 0.024805 DATP [cytosol] + 0.025612 DCTP [cytosol] + 0.025612 DGTP [cytosol] + 0.024805 DTTP [cytosol] + 0.000223 Enterochelin [cytosol] + 0.000223 FAD [cytosol] + 0.006388 Fe2+ [cytosol] + 0.007428 Fe3+ [cytosol] + 0.255712 L-Glutamine [cytosol] + 0.255712 L-Glutamate [cytosol] + 0.595297 Glycine [cytosol] + 0.154187 Glycogen [cytosol] + 0.000223 Reduced glutathione [cytosol] + 0.209121 GTP [cytosol] + 48.7529 H2O [cytosol] + 0.000223 Heme O [cytosol] + 0.092056 L-Histidine [cytosol] + 0.282306 L-Isoleucine [cytosol] + 0.18569 Potassium [cytosol] + 0.437778 L-Leucine [cytosol] + 3e-06 Lipoate (protein bound) [cytosol] + 0.333448 L-Lysine [cytosol] + 3.1e-05 Malonyl-CoA [cytosol] + 0.149336 L-Methionine [cytosol] + 0.008253 Magnesium [cytosol] + 0.000223 5,10-Methylenetetrahydrofolate [cytosol] + 0.000658 Mn2+ [cytosol] + 7e-06 Molybdate [cytosol] + 7e-06 Molybdopterin cytosine dinucleotide [cytosol] + 7e-06 Molybdopterin guanine dinucleotide [cytosol] + 0.000223 Menaquinol 8 [cytosol] + 0.001345 Two linked disacharide tripeptide murein units (uncrosslinked, middle of chain) [periplasm] + 0.000605 Two disacharide linked murein units, tripeptide crosslinked tetrapeptide (A2pm->D-ala) (middle of chain) [periplasm] + 0.005381 Two linked disacharide tetrapeptide murein units (uncrosslinked, middle of chain) [periplasm] + 0.005448 Two disacharide linked murein units, tetrapeptide corsslinked tetrapeptide (A2pm->D-ala) (middle of chain) [periplasm] + 0.000673 Three disacharide linked murein units (tetrapeptide crosslinked tetrapeptide (A2pm->D-ala) & tetrapeptide corsslinked tetrapeptide (A2pm->D-ala)) (middle of chain) [periplasm] + 0.001787 NAD+ [cytosol] + 4.5e-05 NADH [cytosol] + 0.000112 NADP+ [cytosol] + 0.000335 NADPH [cytosol] + 0.012379 Ammonium [cytosol] + 0.000307 Nickel [cytosol] + 0.012366 Phosphatidylethanolamine (dihexadecanoyl, n-C16:0) [cytosol] + 0.031798 Phosphatidylethanolamine (dihexadecanoyl, n-C16:0) [periplasm] + 0.009618 Phosphatidylethanolamine (dihexadec-9enoyl, n-C16:1) [cytosol] + 0.024732 Phosphatidylethanolamine (dihexadec-9enoyl, n-C16:1) [periplasm] + 0.004957 Phosphatidylethanolamine (dioctadec-11-enoyl, n-C18:1) [cytosol] + 0.012747 Phosphatidylethanolamine (dioctadec-11-enoyl, n-C18:1) [periplasm] + 0.005707 Phosphatidylglycerol (dihexadecanoyl, n-C16:0) [cytosol] + 0.004892 Phosphatidylglycerol (dihexadecanoyl, n-C16:0) [periplasm] + 0.004439 Phosphatidylglycerol (dihexadec-9-enoyl, n-C16:1) [cytosol] + 0.003805 Phosphatidylglycerol (dihexadec-9-enoyl, n-C16:1) [periplasm] + 0.002288 Phosphatidylglycerol (dioctadec-11-enoyl, n-C18:1) [cytosol] + 0.001961 Phosphatidylglycerol (dioctadec-11-enoyl, n-C18:1) [periplasm] + 0.180021 L-Phenylalanine [cytosol] + 0.000223 Protoheme [cytosol] + 0.214798 L-Proline [cytosol] + 0.03327 Putrescine [cytosol] + 0.000223 Pyridoxal 5'-phosphate [cytosol] + 0.000223 Ubiquinol-8 [cytosol] + 0.000223 Riboflavin [cytosol] + 0.209684 L-Serine [cytosol] + 0.000223 Siroheme [cytosol] + 0.004126 Sulfate [cytosol] + 0.006744 Spermidine [cytosol] + 9.8e-05 Succinyl-CoA [cytosol] + 0.000223 5,6,7,8-Tetrahydrofolate [cytosol] + 0.000223 Thiamine diphosphate [cytosol] + 0.246506 L-Threonine [cytosol] + 0.055234 L-Tryptophan [cytosol] + 0.133993 L-Tyrosine [cytosol] + 5.5e-05 Undecaprenyl diphosphate [cytosol] + 0.140101 UTP [cytosol] + 0.411184 L-Valine [cytosol] + 0.000324 Zinc [cytosol] → 53.95 ADP [cytosol] + 53.95 H+ [cytosol] + 53.9459 Phosphate [cytosol] + 0.749831 Diphosphate [cytosol]. E. coli biomass objective function (iJO1366) - WT - with 53.95 GAM estimate, no gene assigned.
- 0.000223 10-Formyltetrahydrofolate [cytosol] + 2.6e-05 [2Fe-2S] iron-sulfur cluster [cytosol] + 0.000223 2-Octaprenyl-6-hydroxyphenol [cytosol] + 0.00026 [4Fe-4S] iron-sulfur cluster [cytosol] + 0.513689 L-Alanine [cytosol] + 0.000223 S-Adenosyl-L-methionine [cytosol] + 0.295792 L-Arginine [cytosol] + 0.241055 L-Asparagine [cytosol] + 0.241055 L-Aspartate [cytosol] + 54.1248 ATP [cytosol] + 0.000122 Bis-molybdopterin guanine dinucleotide [cytosol] + 2e-06 Biotin [cytosol] + 0.005205 Calcium [cytosol] + 0.005205 Chloride [cytosol] + 0.000576 CoA [cytosol] + 2.5e-05 Co2+ [cytosol] + 0.133508 CTP [cytosol] + 0.000709 Cu2+ [cytosol] + 0.09158 L-Cysteine [cytosol] + 0.026166 DATP [cytosol] + 0.027017 DCTP [cytosol] + 0.027017 DGTP [cytosol] + 0.026166 DTTP [cytosol] + 0.000223 FAD [cytosol] + 0.006715 Fe2+ [cytosol] + 0.007808 Fe3+ [cytosol] + 0.26316 L-Glutamine [cytosol] + 0.26316 L-Glutamate [cytosol] + 0.612638 Glycine [cytosol] + 0.215096 GTP [cytosol] + 48.6015 H2O [cytosol] + 0.094738 L-Histidine [cytosol] + 0.290529 L-Isoleucine [cytosol] + 0.195193 Potassium [cytosol] + 0.019456 KDO(2)-lipid IV(A) [extracellular space] + 0.450531 L-Leucine [cytosol] + 0.343161 L-Lysine [cytosol] + 0.153686 L-Methionine [cytosol] + 0.008675 Magnesium [cytosol] + 0.000223 5,10-Methylenetetrahydrofolate [cytosol] + 0.000691 Mn2+ [cytosol] + 7e-06 Molybdate [cytosol] + 0.013894 Two disacharide linked murein units, pentapeptide crosslinked tetrapeptide (A2pm->D-ala) (middle of chain) [periplasm] + 0.001831 NAD+ [cytosol] + 0.000447 NADP+ [cytosol] + 0.013013 Ammonium [cytosol] + 0.000323 Nickel [cytosol] + 0.017868 Phosphatidylethanolamine (dihexadecanoyl, n-C16:0) [cytosol] + 0.045946 Phosphatidylethanolamine (dihexadecanoyl, n-C16:0) [periplasm] + 0.054154 Phosphatidylethanolamine (dihexadec-9enoyl, n-C16:1) [cytosol] + 0.02106 Phosphatidylethanolamine (dihexadec-9enoyl, n-C16:1) [periplasm] + 0.185265 L-Phenylalanine [cytosol] + 0.000223 Protoheme [cytosol] + 0.221055 L-Proline [cytosol] + 0.000223 Pyridoxal 5'-phosphate [cytosol] + 0.000223 Riboflavin [cytosol] + 0.215792 L-Serine [cytosol] + 0.000223 Siroheme [cytosol] + 0.004338 Sulfate [cytosol] + 0.000223 5,6,7,8-Tetrahydrofolate [cytosol] + 0.000223 Thiamine diphosphate [cytosol] + 0.253687 L-Threonine [cytosol] + 0.056843 L-Tryptophan [cytosol] + 0.137896 L-Tyrosine [cytosol] + 5.5e-05 Undecaprenyl diphosphate [cytosol] + 0.144104 UTP [cytosol] + 0.423162 L-Valine [cytosol] + 0.000341 Zinc [cytosol] → 53.95 ADP [cytosol] + 53.95 H+ [cytosol] + 53.9457 Phosphate [cytosol] + 0.773903 Diphosphate [cytosol]. E. coli biomass objective function (iJO1366) - core - with 53.95 GAM estimate, no gene assigned.